One subsystem of AGORA2 Enterococcus faecalis B4163, a genome-scale metabolic model of Enterococcus faecalis B4163, version 2.01: 11 reactions and 12 genes.

- N6-(1,2-Dicarboxyethyl)-AMP <=> AMP + Fumarate in the cytosol. adenylsuccinate lyase (EC 4.3.2.2), encoded by SQA_RS16160.
- (S)-2-[5-Amino-1-(5-phospho-D-ribosyl)imidazole-4-carboxamido]succinate <=> 5-Amino-1-(5-Phospho-D-ribosyl)imidazole-4-carboxamide + Fumarate in the cytosol. adenylosuccinate lyase (EC 4.3.2.2), encoded by SQA_RS16160.
- 10-Formyltetrahydrofolate + 5-Amino-1-(5-Phospho-D-ribosyl)imidazole-4-carboxamide <=> 5-Formamido-1-(5-phospho-D-ribosyl)imidazole-4-carboxamide + 5,6,7,8-Tetrahydrofolate in the cytosol. Phosphoribosylaminoimidazolecarboxamide Formyltransferase (EC 2.1.2.3), encoded by 1157402.3.2120_12.peg.
- Water + IMP <=> 5-Formamido-1-(5-phospho-D-ribosyl)imidazole-4-carboxamide in the cytosol. IMP Cyclohydrolase (EC 2.1.2.3, 3.5.4.10), encoded by 1157402.3.2120_12.peg.
- L-glutamine + Water + 5-Phospho-alpha-D-ribose 1-diphosphate => L-glutamate + Diphosphate + 5-Phospho-beta-D-ribosylamine in the cytosol. Glutamine Phosphoribosyldiphosphate Amidotransferase (EC 2.4.2.14), encoded by 1157402.3.2123.peg.
- ATP + Glycine + 5-Phospho-beta-D-ribosylamine => ADP + N1-(5-Phospho-D-ribosyl)glycinamide + proton + hydrogenphosphate in the cytosol. phosphoribosylglycinamide synthetase (EC 6.3.4.13), encoded by 1157402.3.2119.peg.
- 10-Formyltetrahydrofolate + N1-(5-Phospho-D-ribosyl)glycinamide => N2-Formyl-N1-(5-phospho-D-ribosyl)glycinamide + proton + 5,6,7,8-Tetrahydrofolate in the cytosol. phosphoribosylglycinamide formyltransferase, irreversible (EC 2.1.2.2), encoded by 1157402.3.2121_3.peg.
- ATP + N2-Formyl-N1-(5-phospho-D-ribosyl)glycinamide + L-glutamine + Water => ADP + 2-(Formamido)-N1-(5-phospho-D-ribosyl)acetamidine + L-glutamate + proton + hydrogenphosphate in the cytosol. Phosphoribosylformylglycinamidine Synthase (EC 6.3.5.3), encoded by 1157402.3.2124_5.peg or 1157402.3.2125_6.peg or 1157402.3.2126_7.peg.
- ATP + 2-(Formamido)-N1-(5-phospho-D-ribosyl)acetamidine => ADP + 5-amino-1-(5-phospho-D-ribosyl)imidazole + 2 proton + hydrogenphosphate in the cytosol. phosphoribosylaminoimidazole synthase (EC 6.3.3.1), encoded by 1157402.3.2122_8.peg.
- 5-amino-1-(5-phospho-D-ribosyl)imidazole + ATP + Bicarbonate => 5-amino-1-(5-phospho-D-ribosyl)imidazole-4-carboxylate + ADP + proton + hydrogenphosphate in the cytosol. Phosphoribosylaminoimidazole carboxylase (EC 4.1.1.21), encoded by 1157402.3.2128_15.peg or 1157402.3.2619_15.peg.
- 5-amino-1-(5-phospho-D-ribosyl)imidazole-4-carboxylate + L-aspartate + ATP => (S)-2-[5-Amino-1-(5-phospho-D-ribosyl)imidazole-4-carboxamido]succinate + ADP + proton + hydrogenphosphate in the cytosol. phosphoribosylaminoimidazolesuccinocarboxamide synthase (EC 6.3.2.6), encoded by 1157402.3.2127_10.peg.

Subsystem: Purine synthesis